Benzoate degradation - Janthinobacterium sp. LM6
KEGG pathway jal00362
Organism: Janthinobacterium sp. LM6 (Prokaryotes > Bacteria > Betaproteobacteria > Janthinobacterium)
Derived from the reference map by orthology, which does not show that the pathway is active here.
Class: Metabolism > Xenobiotics biodegradation and metabolism

Catechol ortho-cleavage, catechol => 3-oxoadipate (module M00568, partly present)
1) Catechol => cis,cis-Muconate. Reaction R00817. No gene is listed for this step.
2) cis,cis-Muconate <=> (S)-5-Oxo-2,5-dihydrofuran-2-acetate (R06989, EC 5.5.1.1). Catalysed by muconate cycloisomerase: BZG29_06225.
3) (S)-5-Oxo-2,5-dihydrofuran-2-acetate <=> 2-Oxo-2,3-dihydrofuran-5-acetate (R06990, EC 5.3.3.4). Catalysed by muconolactone D-isomerase: BZG29_06230.
4) 2-Oxo-2,3-dihydrofuran-5-acetate => 3-Oxoadipate. 2-Oxo-2,3-dihydrofuran-5-acetate + H2O <=> 3-Oxoadipate (R02991, EC 3.1.1.24). Catalysed by 3-oxoadipate enol-lactonase: BZG29_06235.

Further reactions
3-Oxoadipate => 3-Oxoadipyl-CoA. Succinyl-CoA + 3-Oxoadipate <=> Succinate + 3-Oxoadipyl-CoA (R02990, EC 2.8.3.6). Catalysed by 3-oxoadipate CoA-transferase, alpha subunit: BZG29_24805; 3-oxoadipate CoA-transferase, beta subunit: BZG29_24800.
3-Oxoadipyl-CoA => Succinyl-CoA + Acetyl-CoA. Succinyl-CoA + Acetyl-CoA <=> CoA + 3-Oxoadipyl-CoA (R00829, EC 2.3.1.16, 2.3.1.174). Catalysed by acetyl-CoA acyltransferase: BZG29_03790; 3-oxoadipyl-CoA thiolase: BZG29_24795, BZG29_25675.
2-Carboxy-2,5-dihydro-5-oxofuran-2-acetate <=> 2-Oxo-2,3-dihydrofuran-5-acetate. 2-Carboxy-2,5-dihydro-5-oxofuran-2-acetate <=> 2-Oxo-2,3-dihydrofuran-5-acetate + CO2 (R03470, EC 4.1.1.44). Catalysed by 4-carboxymuconolactone decarboxylase: BZG29_25770, BZG29_19330.
3-Hydroxypimeloyl-CoA => 3-Oxopimeloyl-CoA. 3-Hydroxypimeloyl-CoA + NAD+ <=> 3-Oxopimeloyl-CoA + NADH + H+ (R05305, EC 1.1.1.35). Catalysed by 3-hydroxyacyl-CoA dehydrogenase: BZG29_03780, BZG29_15940.
3-Oxopimeloyl-CoA => Glutaryl-CoA. 3-Oxopimeloyl-CoA + CoA <=> Glutaryl-CoA + Acetyl-CoA (R05586, EC 2.3.1.16). Catalysed by acetyl-CoA acyltransferase: BZG29_03790.
Glutaryl-CoA => Crotonoyl-CoA. Glutaryl-CoA + Electron-transferring flavoprotein <=> Crotonoyl-CoA + Reduced electron-transferring flavoprotein + CO2 (R02488, EC 1.3.8.6). Catalysed by glutaryl-CoA dehydrogenase: BZG29_26825.
(S)-3-Hydroxybutanoyl-CoA => Acetoacetyl-CoA. (S)-3-Hydroxybutanoyl-CoA + NADP+ <=> Acetoacetyl-CoA + NADPH + H+ (R01976, EC 1.1.1.157). Catalysed by 3-hydroxybutyryl-CoA dehydrogenase: BZG29_25690.
Acetoacetyl-CoA => Acetyl-CoA. 2 Acetyl-CoA <=> CoA + Acetoacetyl-CoA (R00238, EC 2.3.1.16, 2.3.1.9). Catalysed by acetyl-CoA C-acetyltransferase: BZG29_00765, BZG29_02040, BZG29_15905; acetyl-CoA acyltransferase: BZG29_03790.
